One subsystem of AGORA2 Escherichia coli 97 0264, a genome-scale metabolic model of Escherichia coli 97 0264, version 2.01: 46 reactions and 68 genes.

- 1-Pyrroline-4-hydroxy-2-carboxylate + Water + proton <-> 2,5-Dioxopentanoate + Ammonium in the cytosol. 1-Pyrroline-4-hydroxy-2-carboxylate aminohydrolase (decyclizing) (EC 3.5.4.22), encoded by EC970264_RS22650.
- 5-Deoxyadenosine + Water -> 5-deoxyribose + Adenine in the cytosol. 5-deoxyadenosine nuclosidase, no gene assigned.
- trans-Aconitate + S-Adenosyl-L-methionine -> E-3-carboxy-2-pentenedioate 6-methyl ester + S-Adenosyl-L-homocysteine in the cytosol. Trans-aconitate methyltransferase (EC 2.1.1.144), encoded by EC970264_RS05960 or WP_001286558.1.
- S-Adenosyl-L-methionine + [Myeline basic protein] L-arginine <-> S-Adenosyl-L-homocysteine + proton + [Myeline basic protein] N(omega)-methyl-L-arginine in the cytosol. S-Adenosyl-L-methionine:[myelin-basic-protein]-arginine N-omega methyltransferase, encoded by WP_000096011.1.
- N(2)-acetyl-L-ornithine + 2-Oxoglutarate <-> 2-acetamido-5-oxopentanoate + L-glutamate in the cytosol. acetylornithine transaminase (EC 2.6.1.11), encoded by 869676.4.4953_7.peg.
- ATP + L-glutamate -> ADP + L-Glutamate 5-phosphate in the cytosol. glutamate 5-kinase (EC 2.7.2.11), encoded by 869676.4.4078.peg.
- L-Glutamate 5-phosphate + proton + Nicotinamide adenine dinucleotide phosphate - reduced <-> L-Glutamate 5-semialdehyde + Nicotinamide adenine dinucleotide phosphate + hydrogenphosphate in the cytosol. Glutamate-5-semialdehyde dehydrogenase, reversible (EC 1.2.1.41), encoded by 869676.4.4077.peg.
- N(2)-acetyl-L-ornithine + L-glutamate <-> N-acetyl-L-glutamate(2-) + Ornithine in the cytosol. ornithine transacetylase (EC 2.3.1.35), encoded by 869676.4.4954.peg.
- N-acetyl-L-glutamate(2-) + ATP -> N-acetyl-L-gamma-glutamyl phosphate(3-) + ADP in the cytosol. acetylglutamate kinase (EC 2.7.2.8), encoded by (WP_001295507.1 or EC970264_RS14085) or (EC970264_RS14085 or WP_001295507.1).
- 4-Aminobutanoate + L-arginine <-> 4-Guanidinobutanoate + Ornithine in the cytosol. L-Arginine:glycine amidinotransferase, encoded by EC970264_RS09860 or EC970264_RS24215 or EC970264_RS01005 or WP_000130182.1 or EC970264_RS14145.
- 4-Guanidinobutanoate + Water <-> 4-Aminobutanoate + Urea in the cytosol. 4-Guanidinobutanoate amidinohydrolase, encoded by WP_001299008.1 or EC970264_RS23015.
- S-Adenosyl-L-methionine + proton -> S-Adenosylmethioninamine + Carbon dioxide in the cytosol. Adenosylmethionine Decarboxylase (EC 4.1.1.50), encoded by EC970264_RS23635.
- Allophanate + Water + 3 proton -> 2 Carbon dioxide + 2 Ammonium in the cytosol. allophanate hydrolase (EC 3.5.1.54), encoded by EC970264_RS10475 and EC970264_RS10480.
- 4-Guanidinobutanamide + Water -> 4-Guanidinobutanoate + Ammonium in the cytosol. amidase (EC 3.5.1.4), encoded by EC970264_RS23465.
- Water + 2-Phenylacetamide -> Ammonium + phenylacetate in the cytosol. amidase (EC 3.5.1.4), encoded by EC970264_RS23465.
- Acetamide + Water -> Acetate + Ammonium in the cytosol. amidase (EC 3.5.1.4), encoded by EC970264_RS23465.
- Acrylamide + Water -> acrylate + Ammonium in the cytosol. amidase (EC 3.5.1.4), encoded by EC970264_RS23465.
- L-arginine + proton -> agmatinium(2+) + Carbon dioxide in the cytosol. arginine decarboxylase (EC 4.1.1.19), encoded by EC970264_RS13255 or EC970264_RS20100 or (WP_000978647.1 or WP_001295380.1).
- agmatinium(2+) + Water -> Putrescine + Urea in the cytosol. agmatinase (EC 3.5.3.11), encoded by WP_000105566.1 or EC970264_RS20110.
- Putrescine + Spermidine <-> trimethylenediaminium + Homospermidine in the cytosol. Spermidine:putrescine 4-aminobutyltransferase, encoded by EC970264_RS14190 or WP_001295694.1.
- 2 Putrescine <-> Homospermidine + Ammonium in the cytosol. Putrescine:putrescine 4-aminobutyltransferase (ammonia-forming), encoded by WP_001295694.1 or EC970264_RS14190.
- 2-Oxoglutarate + Putrescine -> 4-Aminobutanal + L-glutamate in the cytosol. Putrescine Transaminase (EC 2.6.1.29), encoded by EC970264_RS18835 or WP_001297164.1.
- L-arginine <-> D-arginine in the cytosol. Arginine racemase, encoded by EC970264_RS14730 or EC970264_RS01775.
- L-arginine + Succinyl-CoA -> Coenzyme A + proton + N2-Succinyl-L-arginine in the cytosol. Arginine succinyltransferase (EC 2.3.1.109), encoded by EC970264_RS04900 or WP_000989414.1.
- 2 Water + 2 proton + N2-Succinyl-L-arginine -> Carbon dioxide + 2 Ammonium + N2-Succinyl-L-ornithine in the cytosol. Succinylarginine dihydrolase (EC 2.6.1.69), encoded by EC970264_RS04910 or WP_000995007.1.
- 2-Oxoglutarate + N2-Succinyl-L-ornithine -> L-glutamate + N2-Succinyl-L-glutamate 5-semialdehyde in the cytosol. Succinylornithine transaminase (EC 2.6.1.81), encoded by EC970264_RS04895.
- Water + Nicotinamide adenine dinucleotide + N2-Succinyl-L-glutamate 5-semialdehyde -> 2 proton + Nicotinamide adenine dinucleotide - reduced + N2-Succinyl-L-glutamate in the cytosol. Succinylglutamic semialdehyde dehydrogenase (EC 1.2.1.71), encoded by EC970264_RS04905.
- Water + N2-Succinyl-L-glutamate -> L-glutamate + Succinate in the cytosol. Succinylglutamate desuccinylase (EC 3.5.1.96), encoded by (WP_000368492.1 or EC970264_RS04915) or (EC970264_RS04915 or WP_000368492.1).
- ATP + Carbon dioxide + Ammonium -> ADP + Carbamoyl phosphate + 2 proton in the cytosol. Carbamate kinase, encoded by EC970264_RS23110 or WP_000661649.1 or EC970264_RS11700 or WP_000855400.1.
- N(2)-acetyl-L-ornithine + Carbamoyl phosphate -> N-Acetyl-L-citrulline + hydrogenphosphate in the cytosol. N-acetylornithine carbamoyltransferase (EC 2.1.3.9), encoded by EC970264_RS01000 or WP_000098614.1 or WP_000087257.1 or EC970264_RS20120.
- creatinine + Water + proton <-> N-Methylhydantoin + Ammonium in the cytosol. Creatinine iminohydrolase, encoded by EC970264_RS07090 or WP_001176295.1.
- 2-Oxoglutarate + erythro-4-hydroxy-L-glutamate(1-) -> 4-hydroxy-2-oxoglutarate(2-) + L-glutamate in the cytosol. L-Erythro-4-Hydroxyglutamate:2-Oxoglutarate Aminotransferase (EC 2.6.1.1), encoded by WP_000462687.1 or EC970264_RS09120.
- 4-hydroxy-2-oxoglutarate(2-) <-> glyoxylate + Pyruvate in the cytosol. 2-dehydro-3-deoxy-phosphogluconate aldolase (EC 4.1.2.14), encoded by (EC970264_RS04365 and EC970264_RS04365) or EC970264_RS04365.
- gamma-glutamyl-gamma-butyraldehyde + Water + Nicotinamide adenine dinucleotide phosphate <-> gamma-glutamyl-gamma aminobutyric acid + 2 proton + Nicotinamide adenine dinucleotide phosphate - reduced in the cytosol. gamma-glutamyl-gamma aminobutyric acid dehydrogenase (EC 1.2.1.-), encoded by EC970264_RS06955 or (EC970264_RS17050 or WP_000799956.1).
- gamma-glutamyl-gamma-butyraldehyde + Water + Nicotinamide adenine dinucleotide <-> gamma-glutamyl-gamma aminobutyric acid + 2 proton + Nicotinamide adenine dinucleotide - reduced in the cytosol. Gamma-glutamyl-gamma aminobutyric acid dehydrogenase, NAD (EC 1.2.1.-), encoded by EC970264_RS06955 or (EC970264_RS17050 or WP_000799956.1).
- 5-Methylthioadenosine + Water -> 5-Methylthio-D-ribose + Adenine in the cytosol. methylthioadenosine nucleosidase (EC 3.2.2.16), encoded by EC970264_RS24880 and EC970264_RS24880.
- 5-Methylthio-D-ribose + ATP -> 5-Methylthio-5-deoxy-D-ribose 1-phosphate + ADP + proton in the cytosol. 5-methylthioribose kinase (EC 2.7.1.100), encoded by EC970264_RS25530 or WP_000132325.1.
- 5-Methylthio-5-deoxy-D-ribose 1-phosphate <-> 5-Methylthio-5-deoxy-D-ribulose 1-phosphate in the cytosol. 5-Methylthioribose-1-Phosphate Isomerase (EC 5.3.1.23), encoded by EC970264_RS25525 or WP_001022015.1.
- Nicotinamide adenine dinucleotide phosphate + L-proline <-> 1-Pyrroline-5-carboxylate + 2 proton + Nicotinamide adenine dinucleotide phosphate - reduced in the cytosol. L-ProlineNADP+ 5-oxidoreductase (EC 1.5.1.2), encoded by EC970264_RS22795 or WP_001295331.1.
- Nicotinamide adenine dinucleotide + L-proline -> 1-Pyrroline-5-carboxylate + 2 proton + Nicotinamide adenine dinucleotide - reduced in the cytosol. L-ProlineNAD+ 5-Oxidoreductase (EC 1.5.1.2, 1.5.99.8), encoded by EC970264_RS22795 or WP_001295331.1.
- Flavin adenine dinucleotide oxidized + L-proline -> 1-Pyrroline-5-carboxylate + Flavin adenine dinucleotide reduced + proton in the cytosol. Proline Dehydrogenase (EC 1.5.-.-, 1.5.99.8), encoded by EC970264_RS08665.
- trans-4-hydroxy-L-proline + Flavin adenine dinucleotide oxidized <-> L-1-Pyrroline-3-hydroxy-5-carboxylate + Flavin adenine dinucleotide reduced + proton in the cytosol. Proline dehydrogenase (trans-4-Hydroxy-L-proline) (EC 1.5.99.8), encoded by EC970264_RS08665.
- Glutathionylspermidine + Water -> Reduced glutathione + Spermidine in the cytosol. Glutathionylspermidine amidase (EC 3.5.1.78), encoded by EC970264_RS19300.
- ATP + Reduced glutathione + Spermidine -> ADP + Glutathionylspermidine + proton + hydrogenphosphate in the cytosol. Glutathionylspermidine synthetase (EC 6.3.1.8), encoded by EC970264_RS19300.
- Acetyl-CoA + Spermidine -> N(1)-acetylspermidinium(2+) + Coenzyme A + proton in the cytosol. Spermidine acetyltransferase (EC 2.3.1.57), encoded by EC970264_RS05765 or WP_001138584.1.
- Acetyl-CoA + Spermidine -> Coenzyme A + proton + N(8)-acetylspermidinium(2+) in the cytosol. Spermidine acetyltransferase (N8) (EC 2.3.1.57, 2.6.1.29), encoded by WP_001138584.1 or EC970264_RS05765.

Genes: EC970264_RS22650, WP_001299008.1, EC970264_RS23015, WP_001295507.1, EC970264_RS14085, EC970264_RS01000, WP_000098614.1, WP_000087257.1, EC970264_RS20120, EC970264_RS05960, WP_001286558.1, 869676.4.4953_7.peg, EC970264_RS23635, WP_000105566.1, EC970264_RS20110, EC970264_RS10475, EC970264_RS10480, EC970264_RS23465, EC970264_RS09860, EC970264_RS24215, EC970264_RS01005, WP_000130182.1, EC970264_RS14145, EC970264_RS13255, EC970264_RS20100, WP_000978647.1, WP_001295380.1, EC970264_RS14730, EC970264_RS01775, EC970264_RS04900, WP_000989414.1, EC970264_RS23110, WP_000661649.1, EC970264_RS11700, WP_000855400.1, EC970264_RS07090, WP_001176295.1, EC970264_RS04365, WP_000462687.1, EC970264_RS09120, 869676.4.4077.peg, EC970264_RS06955, EC970264_RS17050, WP_000799956.1, 869676.4.4078.peg, EC970264_RS19300, WP_000096011.1, EC970264_RS24880, EC970264_RS25525, WP_001022015.1, EC970264_RS25530, WP_000132325.1, 869676.4.4954.peg, EC970264_RS22795, WP_001295331.1, EC970264_RS08665, EC970264_RS14190, WP_001295694.1, EC970264_RS18835, WP_001297164.1, EC970264_RS04910, WP_000995007.1, WP_000368492.1, EC970264_RS04915, EC970264_RS04905, EC970264_RS04895, EC970264_RS05765, WP_001138584.1

Subsystem: Arginine and proline metabolism